One subsystem of AGORA2 Escherichia coli DEC15A, a genome-scale metabolic model of Escherichia coli DEC15A, version 2.01: 21 reactions and 14 genes.

- adenosyl-cobyric acid + 1-Aminopropan-2-ol <=> Adenosyl cobinamide + Water in the cytosol. adenosylcobinamide amidohydrolase (EC 3.5.1.90), encoded by WP_001307158.1.
- Adenosyl cobinamide + ATP => Adenosyl cobinamide phosphate + ADP + proton in the cytosol. Adenosyl cobinamide kinase (EC 2.7.1.156), encoded by BC78_RS12155 or (BC78_RS23465 or WP_000951778.1).
- Adenosyl cobinamide phosphate + GTP + proton => Adenosine-GDP-cobinamide + Diphosphate in the cytosol. Adenosyl cobinamide phosphate guanyltransferase (EC 2.7.1.156), encoded by 868206.3.2613_35.peg.
- Adenosine-GDP-cobinamide + N1-(alpha-D-ribosyl)-5,6-dimethylbenzimidazole => Adenosylcobalamin + GMP + proton in the cytosol. Adenosylcobalamin 5-phosphate synthase (EC 3.1.3.73), encoded by 868206.3.2612_37.peg.
- ATP + Cob(I)alamin + proton <=> Adenosylcobalamin + triphosphate(5-) in the cytosol. cob(I)alamin adenosyltransferase (EC 2.5.1.17), no gene assigned.
- ATP + Cobinamide + proton <=> Adenosyl cobinamide + triphosphate(5-) in the cytosol. Cobinamide adenyltransferase (EC 2.5.1.17), encoded by BC78_RS16445.
- Adenosyl cobinamide + GTP => Adenosyl cobinamide phosphate + GDP + proton in the cytosol. Adenosyl cobinamide kinase (GTP) (EC 2.7.1.156), encoded by BC78_RS12155 or (BC78_RS23465 or WP_000951778.1).
- adenosyl-cobyric acid + 1-Aminopropan-2-ol + ATP => Adenosyl cobinamide + ADP + proton + hydrogenphosphate in the cytosol. adenosylcobinamide-phosphate synthase (EC 6.3.1.10), encoded by 868206.3.1263.peg.
- adenosyl-cobyric acid + D-1-Aminopropan-2-ol O-phosphate + ATP => Adenosyl cobinamide phosphate + ADP + proton + hydrogenphosphate in the cytosol. adenosylcobinamide-phosphate synthase (EC 6.3.1.10), encoded by 868206.3.1263.peg.
- S-Adenosyl-L-methionine + cobalt-precorrin 4 => S-Adenosyl-L-homocysteine + cobalt-precorrin 5 + proton in the cytosol. precorrin-4 C11-methyltransferase (EC 2.1.1.133), no gene assigned.
- S-Adenosyl-L-methionine + Precorrin 1 <=> S-Adenosyl-L-homocysteine + dihydrosirohydrochlorin in the cytosol. S adenosyl L methionine precorrin 1 C methyltransferase, encoded by BC78_RS05565.
- S-Adenosyl-L-methionine + Uroporphyrinogen III <=> S-Adenosyl-L-homocysteine + proton + Precorrin 1 in the cytosol. S adenosyl L methionine uroporphyrinogen III C methyltransferase, encoded by BC78_RS05565.
- dihydrosirohydrochlorin + Nicotinamide adenine dinucleotide => proton + Nicotinamide adenine dinucleotide - reduced + sirohydrochlorin in the cytosol. sirohydrochlorin dehydrogenase (NAD) (EC 1.3.1.76, 2.1.1.107), encoded by 868206.3.4032_1_2.peg or 868206.3.4032_1_2.peg.
- Fe2+ + sirohydrochlorin => 3 proton + Siroheme in the cytosol. sirohydrochlorin ferrochelatase (EC 2.1.1.107, 1.3.1.76, 4.99.1.4), encoded by BC78_RS05565.
- S-Adenosyl-L-methionine + cobalt-precorrin 5 + Water => Acetaldehyde + S-Adenosyl-L-homocysteine + cobalt-precorrin 6 + proton in the cytosol. precorrin-5 C1-methyltransferase (EC 2.1.1.-), no gene assigned.
- 2 S-Adenosyl-L-methionine + Coproporphyrinogen III => 2 Carbon dioxide + 2 5-Deoxyadenosine + 2 L-methionine + Protoporphyrinogen IX in the cytosol. Oxygen Independent coproporphyrinogen-III oxidase (EC 1.3.99.22), encoded by BC78_RS04185.
- 3 Fumarate + Protoporphyrinogen IX => Protoporphyrin + 3 Succinate in the cytosol. protoporphyrinogen oxidase (anaerobic) (EC 1.3.3.4), encoded by BC78_RS04020.
- 2 Cob(II)yrinate a,c diamide + Nicotinamide adenine dinucleotide - reduced => 2 Cob(I)yrinate a,c diamide + proton + Nicotinamide adenine dinucleotide in the cytosol. cob(II)yrinic acid a,c-diamide reductase (EC 1.16.8.1), no gene assigned.
- ATP + Cob(I)yrinate a,c diamide + proton => Adenosyl cobyrinate diamide + triphosphate(5-) in the cytosol. cob(I)yrinic acid a,c-diamide adenosyltransferase (EC 2.5.1.17), encoded by 868206.3.1656_29.peg.
- ATP + L-threonine => ADP + proton + L-Threonine O-3-phosphate in the cytosol. L threonine kinase (EC 2.7.1.177), no gene assigned.
- N1-(5-Phospho-alpha-D-ribosyl)-5,6-dimethylbenzimidazole + Water => hydrogenphosphate + N1-(alpha-D-ribosyl)-5,6-dimethylbenzimidazole in the cytosol. alpha-ribazole 5-phosphate phosphatase (EC 3.1.3.-), encoded by BC78_RS20830.

Genes: 868206.3.2613_35.peg, WP_001307158.1, 868206.3.1263.peg, BC78_RS12155, BC78_RS23465, WP_000951778.1, 868206.3.2612_37.peg, BC78_RS16445, BC78_RS04185, 868206.3.1656_29.peg, BC78_RS05565, BC78_RS04020, BC78_RS20830, 868206.3.4032_1_2.peg

Subsystem: Vitamin B12 metabolism